One subsystem of AGORA2 Escherichia coli 5 0588, a genome-scale metabolic model of Escherichia coli 5 0588, version 2.01: 10 reactions and 12 genes.

reaction | equation | compartment | EC | gene rule | PMID
Acetyl-CoA:acetoacetyl-CoA transferase, reversible | Acetoacetyl-CoA + Acetate <-> Acetoacetate + Acetyl-CoA | cytosol | 2.8.3.8 | EC50588_RS18205 and EC50588_RS18205 | -
(R)-3-Hydroxybutanoate:NAD+ oxidoreductase | (R)-3-hydroxybutyrate + NAD+ <-> Acetoacetate + H+ + NADH | cytosol | 1.1.1.30 | (EC50588_RS19190 or EC50588_RS13075) or WP_001053159.1 | -
Acetyl-CoA:butyrate-CoA transferase, reversible | Acetate + Butanoyl-CoA <-> Acetyl-CoA + Butyrate | cytosol | 2.8.3.8 | EC50588_RS18205 and EC50588_RS18205 | -
glutaryl-CoA dehydrogenase | FAD + glutaryl-CoA(5-) + H+ -> crotonoyl-CoA(4-) + CO2 + FADH2 | cytosol | 1.3.8.6 | - | -
acyl-CoA dehydrogenase (butanoyl-CoA) | crotonoyl-CoA(4-) + H+ + NADH <-> Butanoyl-CoA + NAD+ | cytosol | 1.3.8.1 | EC50588_RS03470 | -
malate decarboxylating oxidoreductase (decarboxylating) | D-Malate + NAD+ -> CO2 + NADH + Pyruvate | cytosol | 1.1.1.83 | EC50588_RS17695 and EC50588_RS17695 | -
acetoacetyl-CoA reductase reversible | Acetoacetyl-CoA + H+ + NADPH -> (S)-3-hydroxybutanoyl-CoA(4-) + NADP+ | cytosol | - | (WP_001192841.1 or EC50588_RS19180) or (EC50588_RS19180 or WP_001192841.1) | -
(S)-3-Hydroxybutanoyl-coa[c] 3-epimerase | (S)-3-hydroxybutanoyl-CoA(4-) <-> (R)-3-hydroxybutanoyl-CoA(4-) | cytosol | 5.1.2.3 | (EC50588_RS15015 or EC50588_RS07545) or (EC50588_RS07545 or EC50588_RS15015) | -
succinate-semialdehyde dehydrogenase (NAD), reversible | H2O + NAD+ + Succinic semialdehyde <-> 2 H+ + NADH + Succinate | cytosol | 1.2.1.16, 1.2.1.24 | EC50588_RS18950 | -
succinate-semialdehyde dehydrogenase (NADP), reversible | H2O + NADP+ + Succinic semialdehyde <-> 2 H+ + NADPH + Succinate | cytosol | 1.2.1.16 | EC50588_RS13450 | -

Subsystem: Butanoate metabolism